# Cardiolipin Biosynthesis CL(i-12:0/a-13:0/i-20:0/i-13:0)[rac] (SMP0542292)

Organism: Bos taurus
Category: Metabolite Pathway / Metabolic
Propagated by homology from SMP0357314

## Summary
Cardiolipin (CL) is an important component of the inner mitochondrial membrane where it constitutes about 20% of the total lipid composition. It is essential for the optimal function of numerous enzymes that are involved in mitochondrial energy metabolism (Wikipedia). Cardiolipin biosynthesis occurs mainly in the mitochondria, but there also exists an alternative synthesis route for CDP-diacylglycerol that takes place in the endoplasmic reticulum. This second route may supplement this pathway. All membrane-localized enzymes are coloured dark green in the image. First, dihydroxyacetone phosphate (or glycerone phosphate) from glycolysis is used by the cytosolic enzyme glycerol-3-phosphate dehydrogenase [NAD(+)] to synthesize sn-glycerol 3-phosphate. Second, the mitochondrial outer membrane enzyme glycerol-3-phosphate acyltransferase esterifies an acyl-group to the sn-1 position of sn-glycerol 3-phosphate to form 1-acyl-sn-glycerol 3-phosphate (lysophosphatidic acid or LPA). Third, the enzyme 1-acyl-sn-glycerol-3-phosphate acyltransferase converts LPA into phosphatidic acid (PA or 1,2-diacyl-sn-glycerol 3-phosphate) by esterifying an acyl-group to the sn-2 position of the glycerol backbone. PA is then transferred to the inner mitochondrial membrane to continue cardiolipin synthesis. Fourth, magnesium-dependent phosphatidate cytidylyltransferase catalyzes the conversion of PA into CDP-diacylglycerol. Fifth, CDP-diacylglycerol--glycerol-3-phosphate 3-phosphatidyltransferase synthesizes phosphatidylglycerophosphate (PGP). Sixth, phosphatidylglycerophosphatase and protein-tyrosine phosphatase dephosphorylates PGP to form phosphatidylglycerol (PG). Last, cardiolipin synthase catalyzes the synthesis of cardiolipin by transferring a phosphatidyl group from a second CDP-diacylglycerol to PG. It requires a divalent metal cation cofactor.

## Proteins
Glycerol-3-phosphate dehydrogenase [NAD(+)], cytoplasmic (GPD1, Q5EA88); Glycerol-3-phosphate dehydrogenase [NAD(+)], cytoplasmic (GPD1, Q2HJE6); Phosphatidate cytidylyltransferase 2 (CDS2, A0JNC1); CDP-diacylglycerol--glycerol-3-phosphate 3-phosphatidyltransferase, mitochondrial (PGS1, Q2KJ28); Glycerol-3-phosphate acyltransferase; 1-Acyl-sn-glycerol-3-phosphate acyltransferase epsilon; Phosphatidylglycerophosphatase and protein-tyrosine phosphatase 1; Cardiolipin synthase

## Genes in the diagram
GPAM, AGPAT4, PTPMT1, CRLS1

## Metabolites
Anteisotridecanoyl-CoA; CDP-DG(i-12:0/a-13:0); CDP-DG(i-20:0/i-13:0); Coenzyme A; Cytidine monophosphate; Cytidine triphosphate; Dihydroxyacetone phosphate; Glycerol 3-phosphate; Hydrogen Ion; Isododecanoyl-CoA; LysoPA(i-12:0/0:0); NAD; NADH; PA(i-12:0/a-13:0); PG(16:0/16:0); PGP(i-12:0/a-13:0); Phosphate; Pyrophosphate; Water

## Reactions among these elements
1. Dihydroxyacetone phosphate + NADH => Glycerol 3-phosphate + NAD; enzyme: Glycerol-3-phosphate dehydrogenase [NAD(+)], cytoplasmic (GPD1)
2. Isododecanoyl-CoA + Glycerol 3-phosphate => Coenzyme A + LysoPA(i-12:0/0:0); enzyme: Glycerol-3-phosphate acyltransferase
3. LysoPA(i-12:0/0:0) + Anteisotridecanoyl-CoA => PA(i-12:0/a-13:0) + Coenzyme A; enzyme: 1-Acyl-sn-glycerol-3-phosphate acyltransferase epsilon
4. Cytidine triphosphate + PA(i-12:0/a-13:0) => Pyrophosphate + CDP-DG(i-12:0/a-13:0); enzyme: Phosphatidate cytidylyltransferase 2
5. CDP-DG(i-12:0/a-13:0) + Glycerol 3-phosphate => PGP(i-12:0/a-13:0) + Cytidine monophosphate; enzyme: CDP-diacylglycerol--glycerol-3-phosphate 3-phosphatidyltransferase, mitochondrial

## References
PMID 16305752, PMID 16276094, PMID 19393038